Central Metabolism in an organism or community that the file does not name
Subsystem of SRR9222194.asm1 (Gibbons-Lab/2021_microbiome_course_data), a genome-scale metabolic model of an organism or community that the file does not name. It holds 7 reactions and 10 genes.
The model file names no subsystems; reactions are grouped by the subsystem or pathway that their identifiers have in BiGG, VMH, KEGG or MetaCyc, so a group may be only a fragment of its pathway.

1. Glycerol-3-phosphate dehydrogenase (FAD) (G3PD), EC 1.1.5.3, 1.1.99.5
   Flavin adenine dinucleotide oxidized + Glycerol 3-phosphate ⇌ Dihydroxyacetone phosphate + Flavin adenine dinucleotide reduced  (cytosol)
   Genes: k141_804_22

2. Isobutyryl-CoA mutase (IBTMr), EC 5.4.99.13
   Butanoyl-CoA ⇌ Isobutyryl-CoA  (cytosol)
   Genes: k141_681_235

3. Inositol 2-dehydrogenase (INS2D), EC 1.1.1.18
   Myo-Inositol + Nicotinamide adenine dinucleotide → 2-Inosose + H+ + Nicotinamide adenine dinucleotide - reduced  (cytosol)
   Genes: k141_395_63 or k141_822_68

4. 3-oxoacid CoA-transferase (Succinyl-CoA: acetoacetate) (OCOAT1), EC 2.8.3.5
   Acetoacetate + Succinyl-CoA ⇌ Acetoacetyl-CoA + Succinate  (cytosol)
   Genes: k141_681_360

5. Fumarate reductase / succinate dehydrogenase (irreversible) (periplasmic, membrane potential dissipating) (FRD2rpp)
   2 H+ [periplasm] + Menaquinone 8 [cytosol] + Succinate [cytosol] → Fumarate [cytosol] + 2 H+ [cytosol] + Menaquinol 8 [cytosol]
   Genes: k141_462_154 or (k141_822_56 and k141_822_57 and k141_822_58)

6. Pyruvate,phosphate dikinase. (PPDK), EC 2.7.9.1
   ATP + Phosphate + Pyruvate → AMP + H+ + Phosphoenolpyruvate + Diphosphate  (cytosol)
   Genes: k141_403_154

7. Vinylacetyl-CoA Delta-isomerase (VACOAI), EC 5.3.3.3
   Vinylacetyl-CoA ⇌ Crotonoyl-CoA  (cytosol)